Fatty acid elongation in Pseudomonas putida KT2440
Subsystem of Pseudomonas_SEED_model (Devlin-Moyer/macaw), a genome-scale metabolic model of Pseudomonas putida KT2440. It holds 18 reactions and 10 genes.
The model file names no subsystems; reactions are grouped by the subsystem or pathway that their identifiers have in BiGG, VMH, KEGG or MetaCyc, so a group may be only a fragment of its pathway.

1. (S)-3-Hydroxyhexadecanoyl-CoA:NAD+ oxidoreductase, EC 1.1.1.211, 1.1.1.35
   NAD + (S)-3-Hydroxyhexadecanoyl-CoA ⇌ NADH + H+ + 3-Oxopalmitoyl-CoA  (cytosol_0)
   Genes: ((PP_2136 or PP_2047) and unknown gene) or (PP_2136 or PP_2047)

2. myristoyl-CoA:acetylCoA C-myristoyltransferase, EC 2.3.1.155, 2.3.1.16
   Acetyl-CoA + Myristoyl-CoA ⇌ CoA + 3-Oxopalmitoyl-CoA  (cytosol_0)
   Genes: PP_2215 or (PP_2051 or PP_0582 or PP_3355 or PP_3754 or PP_2137)

3. Hexanoyl-CoA:acetyl-CoA C-acyltransferase, EC 2.3.1.16
   Acetyl-CoA + Hexanoyl-CoA ⇌ CoA + 3-Oxooctanoyl-CoA  (cytosol_0)
   Genes: PP_2215 or (PP_3355 or PP_3754 or PP_2137 or PP_0582 or PP_2051)

4. (S)-Hydroxyoctanoyl-CoA:NAD+ oxidoreductase, EC 1.1.1.211, 1.1.1.35
   NAD + (S)-Hydroxyoctanoyl-CoA ⇌ NADH + H+ + 3-Oxooctanoyl-CoA  (cytosol_0)
   Genes: (unknown gene and (PP_2136 or PP_2047)) or (PP_2136 or PP_2047)

5. (S)-Hydroxydecanoyl-CoA hydro-lyase, EC 4.2.1.17, 4.2.1.74
   (S)-Hydroxydecanoyl-CoA ⇌ H2O + (2E)-Decenoyl-CoA  (cytosol_0)
   Genes: PP_3732 or PP_2136 or PP_2047

6. (S)-3-Hydroxydodecanoyl-CoA hydro-lyase, EC 4.2.1.17, 4.2.1.74
   (S)-3-Hydroxydodecanoyl-CoA ⇌ H2O + (2E)-Dodecenoyl-CoA  (cytosol_0)
   Genes: PP_3732 or PP_2136 or PP_2047

7. (S)-3-Hydroxytetradecanoyl-CoA:NAD+ oxidoreductase, EC 1.1.1.211, 1.1.1.35
   NAD + (S)-3-Hydroxytetradecanoyl-CoA ⇌ NADH + H+ + 3-Oxotetradecanoyl-CoA  (cytosol_0)
   Genes: (unknown gene and (PP_2047 or PP_2136)) or (PP_2047 or PP_2136)

8. Lauroyl-CoA:acetyl-CoA C-acyltransferase, EC 2.3.1.16
   Acetyl-CoA + Lauroyl-CoA ⇌ CoA + 3-Oxotetradecanoyl-CoA  (cytosol_0)
   Genes: PP_2215 or (PP_3355 or PP_3754 or PP_2137 or PP_2051 or PP_0582)

9. (S)-3-Hydroxyhexadecanoyl-CoA hydro-lyase, EC 4.2.1.17, 4.2.1.74
   (S)-3-Hydroxyhexadecanoyl-CoA ⇌ H2O + (2E)-Hexadecenoyl-CoA  (cytosol_0)
   Genes: PP_2047 or PP_3732 or PP_2136

10. (S)-Hydroxydecanoyl-CoA:NAD+ oxidoreductase, EC 1.1.1.211, 1.1.1.35
   NAD + (S)-Hydroxydecanoyl-CoA ⇌ NADH + H+ + 3-Oxodecanoyl-CoA  (cytosol_0)
   Genes: ((PP_2136 or PP_2047) and unknown gene) or (PP_2047 or PP_2136)

11. Octanoyl-CoA:acetyl-CoA C-acyltransferase, EC 2.3.1.16
   Acetyl-CoA + Octanoyl-CoA ⇌ CoA + 3-Oxodecanoyl-CoA  (cytosol_0)
   Genes: PP_2215 or (PP_0582 or PP_2051 or PP_2137 or PP_3355 or PP_3754)

12. (S)-Hydroxyoctanoyl-CoA hydro-lyase, EC 4.2.1.17, 4.2.1.74
   (S)-Hydroxyoctanoyl-CoA ⇌ H2O + (2E)-Octenoyl-CoA  (cytosol_0)
   Genes: PP_2136 or PP_3732 or PP_2047

13. Decanoyl-CoA:acetyl-CoA C-acyltransferase, EC 2.3.1.16
   Acetyl-CoA + Decanoyl-CoA ⇌ CoA + 3-Oxododecanoyl-CoA  (cytosol_0)
   Genes: PP_2215 or (PP_3355 or PP_3754 or PP_2137 or PP_2051 or PP_0582)

14. (S)-3-Hydroxydodecanoyl-CoA:NAD+ oxidoreductase, EC 1.1.1.211, 1.1.1.35
   NAD + (S)-3-Hydroxydodecanoyl-CoA ⇌ NADH + H+ + 3-Oxododecanoyl-CoA  (cytosol_0)
   Genes: ((PP_2047 or PP_2136) and unknown gene) or (PP_2047 or PP_2136)

15. (3S)-3-Hydroxyacyl-CoA:NAD+ oxidoreductase, EC 1.1.1.-, 1.1.1.211, 1.1.1.35
   NAD + (S)-3-Hydroxyacyl-CoA ⇌ NADH + H+ + 3-Oxoacyl-CoA  (cytosol_0)
   Genes: PP_2047 or PP_2136

16. (S)-Hydroxyhexanoyl-CoA:NAD+ oxidoreductase, EC 1.1.1.211, 1.1.1.35
   NAD + (S)-Hydroxyhexanoyl-CoA ⇌ NADH + H+ + 3-Oxohexanoyl-CoA  (cytosol_0)
   Genes: ((PP_2136 or PP_2047) and unknown gene) or (PP_2136 or PP_2047)

17. butanoyl CoA acetyl CoA C butanoyltransferase, EC 2.3.1.16, 2.3.1.9
   Acetyl-CoA + Butyryl-CoA ⇌ CoA + 3-Oxohexanoyl-CoA  (cytosol_0)
   Genes: PP_2215 or (PP_3355 or PP_3754 or PP_2137 or PP_2051 or PP_0582) or (PP_2051 or PP_4636 or PP_3754)

18. (S)-3-Hydroxytetradecanoyl-CoA hydro-lyase, EC 4.2.1.17, 4.2.1.74
   (S)-3-Hydroxytetradecanoyl-CoA ⇌ H2O + (2E)-Tetradecenoyl-CoA  (cytosol_0)
   Genes: PP_3732 or PP_2136 or PP_2047

Genes: PP_2136, PP_2047, PP_2215, PP_3355, PP_3754, PP_2137, PP_0582, PP_2051, PP_3732, PP_4636